One subsystem of Path2Models BMID000000142089, a genome-scale metabolic model of Xylella fastidiosa (strain GB514): 1 reaction and 1 gene.
The model assigns no subsystems; reactions are grouped by the KEGG pathway of their KEGG reaction, so a group may be only a fragment of its pathway. Arrows are two-way because the pipeline did not curate directions.

- H2O + hexano-6-lactone <-> H(+) + 6-hydroxyhexanoate in the intracellular. epsilon-Caprolactone lactonohydrolase (EC 3.1.1.-, 3.1.1.17), encoded by XFLM_08220.

Subsystem: Caprolactam degradation